# Cardiolipin Biosynthesis CL(i-12:0/a-15:0/a-25:0/i-17:0)[rac] (SMP0415544)

Organism: Mus musculus
Category: Metabolite Pathway / Metabolic

## Reactions among these elements
1. Dihydroxyacetone phosphate + NADH => Glycerol 3-phosphate + NAD; catalyst: Glycerol-3-phosphate dehydrogenase [NAD(+)], cytoplasmic (Gpd1)
2. Isododecanoyl-CoA + Glycerol 3-phosphate => Coenzyme A + LysoPA(i-12:0/0:0); catalyst: Glycerol-3-phosphate acyltransferase
3. LysoPA(i-12:0/0:0) + Anteisopentadecanoyl-CoA => PA(i-12:0/a-15:0) + Coenzyme A; catalyst: 1-Acyl-sn-glycerol-3-phosphate acyltransferase epsilon
4. Cytidine triphosphate + PA(i-12:0/a-15:0) => Pyrophosphate + CDP-DG(i-12:0/a-15:0); catalyst: Phosphatidate cytidylyltransferase 2
5. CDP-DG(i-12:0/a-15:0) + Glycerol 3-phosphate => PGP(i-12:0/a-15:0) + Cytidine monophosphate; catalyst: CDP-diacylglycerol--glycerol-3-phosphate 3-phosphatidyltransferase, mitochondrial

## Proteins
Glycerol-3-phosphate dehydrogenase [NAD(+)], cytoplasmic (Gpd1, P13707); Glycerol-3-phosphate dehydrogenase [NAD(+)], cytoplasmic (Gpd1, Q5DTS5); 1-Acyl-sn-glycerol-3-phosphate acyltransferase epsilon (Agpat5, Q9D1E8); 1-acyl-sn-glycerol-3-phosphate acyltransferase epsilon (Agpat5, Q8CGN6); Phosphatidate cytidylyltransferase 2 (Cds2, Q99L43); Phosphatidate cytidylyltransferase 2 (Cds2, Q6NSU1); CDP-diacylglycerol--glycerol-3-phosphate 3-phosphatidyltransferase, mitochondrial (Pgs1, Q8BHF7); CDP-diacylglycerol--glycerol-3-phosphate 3-phosphatidyltransferase, mitochondrial (Pgs1, Q8R4R7); Phosphatidylglycerophosphatase and protein-tyrosine phosphatase 1 (Ptpmt1, Q66GT5); Phosphatidylglycerophosphatase and protein-tyrosine phosphatase 1 (Ptpmt1, Q9D622); Glycerol-3-phosphate acyltransferase; Cardiolipin synthase

## Genes in the diagram
Gpam, Crls1

## Metabolites
Anteisopentadecanoyl-CoA; CDP-DG(a-25:0/i-17:0); CDP-DG(i-12:0/a-15:0); Coenzyme A; Cytidine monophosphate; Cytidine triphosphate; Dihydroxyacetone phosphate; Glycerol 3-phosphate; Hydrogen Ion; Isododecanoyl-CoA; LysoPA(i-12:0/0:0); NAD; NADH; PA(i-12:0/a-15:0); PG(16:0/16:0); PGP(i-12:0/a-15:0); Phosphate; Pyrophosphate; Water

## Description
Cardiolipin (CL) is an important component of the inner mitochondrial membrane where it constitutes about 20% of the total lipid composition. It is essential for the optimal function of numerous enzymes that are involved in mitochondrial energy metabolism (Wikipedia). Cardiolipin biosynthesis occurs mainly in the mitochondria, but there also exists an alternative synthesis route for CDP-diacylglycerol that takes place in the endoplasmic reticulum. This second route may supplement this pathway. All membrane-localized enzymes are coloured dark green in the image. First, dihydroxyacetone phosphate (or glycerone phosphate) from glycolysis is used by the cytosolic enzyme glycerol-3-phosphate dehydrogenase [NAD(+)] to synthesize sn-glycerol 3-phosphate. Second, the mitochondrial outer membrane enzyme glycerol-3-phosphate acyltransferase esterifies an acyl-group to the sn-1 position of sn-glycerol 3-phosphate to form 1-acyl-sn-glycerol 3-phosphate (lysophosphatidic acid or LPA). Third, the enzyme 1-acyl-sn-glycerol-3-phosphate acyltransferase converts LPA into phosphatidic acid (PA or 1,2-diacyl-sn-glycerol 3-phosphate) by esterifying an acyl-group to the sn-2 position of the glycerol backbone. PA is then transferred to the inner mitochondrial membrane to continue cardiolipin synthesis. Fourth, magnesium-dependent phosphatidate cytidylyltransferase catalyzes the conversion of PA into CDP-diacylglycerol. Fifth, CDP-diacylglycerol--glycerol-3-phosphate 3-phosphatidyltransferase synthesizes phosphatidylglycerophosphate (PGP). Sixth, phosphatidylglycerophosphatase and protein-tyrosine phosphatase dephosphorylates PGP to form phosphatidylglycerol (PG). Last, cardiolipin synthase catalyzes the synthesis of cardiolipin by transferring a phosphatidyl group from a second CDP-diacylglycerol to PG. It requires a divalent metal cation cofactor.

## References
PMID 3027100, PMID 3755721, PMID 3015943, PMID 1721057, PMID 16682971, PMID 16141072